Biotin metabolism in Liberibacter crescens BT-1
Subsystem of KBase model GCF_000325745.1, a genome-scale metabolic model of Liberibacter crescens BT-1. It holds 3 reactions and 3 genes.
The model file names no subsystems; reactions are grouped by the subsystem or pathway that their identifiers have in BiGG, VMH, KEGG or MetaCyc, so a group may be only a fragment of its pathway.

1. 6-Carboxyhexanoyl-CoA:L-alanine C-carboxyhexanoyltransferase (decarboxylating), EC 2.3.1.47
   L-Alanine + H+ + Pimeloyl-CoA → CoA + CO2 + 8-Amino-7-oxononanoate  (cytosol)
   Genes: B488_RS06450
   KEGG R03210

2. S-Adenosyl-L-methionine:8-amino-7-oxononanoate aminotransferase, EC 2.6.1.62
   S-Adenosyl-L-methionine + 8-Amino-7-oxononanoate ⇌ 7-8-Diaminononanoate + S-Adenosyl-4-methylthio-2-oxobutanoate  (cytosol)
   Genes: B488_RS06460
   KEGG R03231

3. 7,8-Diaminononanoate:carbon-dioxide cyclo-ligase, EC 6.3.3.3
   ATP + CO2 + 7-8-Diaminononanoate → ADP + Phosphate + 3 H+ + Dethiobiotin  (cytosol)
   Genes: B488_RS06455
   KEGG R03182